Shigella_dysenteriae_M131649_SEED_model (yw595/SEED): Histidine Biosynthesis
Organism: Shigella dysenteriae M131649
9 reactions and 7 genes.

reaction | equation | compartment | EC | gene rule | PMID
rxn02160: L-Histidinol-phosphate phosphohydrolase | H2O + L-histidinol-phosphate → Phosphate + H+ + L-Histidinol | cytosol | 3.1.3.15 | peg.3064 | -
rxn02159: L-Histidinol:NAD+ oxidoreductase | NAD + L-Histidinol ⇌ NADH + H+ + L-Histidinal | cytosol | 1.1.1.23 | peg.3066 | -
rxn00863: L-Histidinal:NAD+ oxidoreductase | H2O + NAD + L-Histidinal ⇌ NADH + 2 H+ + L-Histidine | cytosol | 1.1.1.23 | peg.3066 | -
rxn02320: 5-Amino-2-oxopentanoate:2-oxoglutarate aminotransferase | 2-Oxoglutarate + L-histidinol-phosphate ⇌ L-Glutamate + imidazole acetol-phosphate | cytosol | 2.6.1.9 | peg.3065 | -
rxn00789: 1-(5-Phospho-D-ribosyl)-ATP:pyrophosphate phosphoribosyl-transferase | ATP + PRPP → PPi + Phosphoribosyl-ATP | cytosol | 2.4.2.17 | peg.3067 | -
rxn02834: Phosphoribosyl-ATP pyrophosphohydrolase | H2O + Phosphoribosyl-ATP → PPi + Phosphoribosyl-AMP | cytosol | 3.6.1.31 | peg.3060 | -
rxn02835: 1-(5-phospho-D-ribosyl)-AMP 1,6-hydrolase | H2O + Phosphoribosyl-AMP ⇌ phosphoribosylformiminoaicar-phosphate | cytosol | 3.5.4.19 | peg.3060 | -
rxn03135: Imidazole-glycerol-3-phosphate synthase | L-Glutamine + phosphoribulosylformimino-AICAR-phosphate → L-Glutamate + H+ + D-erythro-imidazol-glycerol-phosphate + AICAR | cytosol | 2.4.2.-, 4.1.3.-, 4.3.2.10 | peg.3061 and peg.3063 | -
rxn02473: D-erythro-1-(Imidazol-4-yl)glycerol 3-phosphate hydro-lyase | D-erythro-imidazol-glycerol-phosphate → H2O + imidazole acetol-phosphate | cytosol | 4.2.1.19 | peg.3064 | -

Genes: peg.3064, peg.3066, peg.3060, peg.3065, peg.3067, peg.3061, peg.3063